One subsystem of AGORA2 Shigella sonnei str Moseley, a genome-scale metabolic model of Shigella sonnei str Moseley, version 2.01: 4 reactions and 4 genes.

1. Adenine Phosphoribosyltransferase, EC 2.4.2.7, 2.4.2.8
   Adenine + 5-Phospho-alpha-D-ribose 1-diphosphate => AMP + Diphosphate  (cytosol)
   Genes: BE03_RS20590

2. Guanine Phosphoribosyltransferase, EC 2.4.2.22, 2.4.2.7, 2.4.2.8
   Guanine + 5-Phospho-alpha-D-ribose 1-diphosphate => GMP + Diphosphate  (cytosol)
   Genes: BE03_RS22215 or BE03_RS21515

3. Hypoxanthine Phosphoribosyltransferase (Hypoxanthine), EC 2.4.2.8
   Hypoxanthine + 5-Phospho-alpha-D-ribose 1-diphosphate => IMP + Diphosphate  (cytosol)
   Genes: BE03_RS22215

4. uracil phosphoribosyltransferase, EC 2.4.2.9
   5-Phospho-alpha-D-ribose 1-diphosphate + uracil => Diphosphate + UMP  (cytosol)
   Genes: BE03_RS09920 and unknown gene

Genes: BE03_RS20590, BE03_RS22215, BE03_RS21515, BE03_RS09920

Subsystem: Nucleotide salvage pathway